Glycolysis/gluconeogenesis in Methylobacterium mesophilicum SR1.6/6
Subsystem of AGORA 1.03 Methylobacterium mesophilicum SR1.6/6, a genome-scale metabolic model of Methylobacterium mesophilicum SR1.6/6. It holds 29 reactions and 55 genes.

1. alcohol dehydrogenase (ethanol), EC 1.1.1.1, 1.1.1.71
   ethanol + NAD+ <=> acetaldehyde + H+ + NADH  (cytosol)
   Genes: (g.32388.CDS.2017 or g.32388.CDS.3745 or g.32388.CDS.201 or g.32388.CDS.5056 or g.32388.CDS.5445 or g.32388.CDS.3575 or g.32388.CDS.3980) or (g.32388.CDS.5056 or g.32388.CDS.5445 or g.32388.CDS.3575 or g.32388.CDS.3980 or g.32388.CDS.201 or g.32388.CDS.3745 or g.32388.CDS.2017)

2. Aldehyde Dehydrogenase (Acetaldehyde, NAD), EC 1.2.1.3, 1.2.1.5
   acetaldehyde + H2O + NAD+ => acetate + 2 H+ + NADH  (cytosol)
   Genes: g.32388.CDS.1542 or g.32388.CDS.1398 or g.32388.CDS.2724 or g.32388.CDS.1371 or g.32388.CDS.2992 or g.32388.CDS.227 or g.32388.CDS.1799 or g.32388.CDS.4023

3. Acetyl Coenzyme A Synthetase, EC 6.2.1.1
   acetate + ATP + CoA => Acetyl-CoA + AMP + Diphosphate  (cytosol)
   Genes: g.32388.CDS.2650 or g.32388.CDS.5102 or g.32388.CDS.558 or g.32388.CDS.4944

4. pyruvate dehydrogenase (dihydrolipoamide) reversible, EC 2.3.1.12, 2.3.1.168
   S-Acetyldihydrolipoamide + CoA <=> Acetyl-CoA + dihydrolipoamide  (cytosol)
   Genes: g.32388.CDS.3567 or g.32388.CDS.2038

5. pyruvate dehydrogenase (dihydrolipoamide dehydrogenase)
   dihydrolipoamide + NAD+ => H+ + lipoamide + NADH  (cytosol)
   Genes: (g.32388.CDS.5244 or g.32388.CDS.1636) or g.32388.CDS.3086 or (g.32388.CDS.3885 or g.32388.CDS.2161)

6. pyruvate dehydrogenase (lipoamide), EC 1.2.4.1
   H+ + lipoamide + pyruvate => S-Acetyldihydrolipoamide + CO2  (cytosol)

7. Enolase, EC 4.2.1.11
   D-Glycerate 2-phosphate <=> H2O + Phosphoenolpyruvate  (cytosol)
   Genes: 908290.3.peg.3730 or 908290.3.peg.552

8. Pyruvate Kinase, EC 2.7.1.40
   ADP + H+ + Phosphoenolpyruvate => ATP + pyruvate  (cytosol)
   Genes: g.32388.CDS.1122 or g.32388.CDS.1240

9. L-Lactate Dehydrogenase, EC 1.1.1.27
   (S)-lactate + NAD+ <=> H+ + NADH + pyruvate  (cytosol)
   Genes: (g.32388.CDS.5469 or g.32388.CDS.1249 or g.32388.CDS.2439) or (g.32388.CDS.2439 or g.32388.CDS.1249 or g.32388.CDS.5469)

10. Pyruvate,phosphate dikinase., EC 2.7.9.1
   ATP + phosphate + pyruvate => AMP + H+ + Phosphoenolpyruvate + Diphosphate  (cytosol)
   Genes: g.32388.CDS.523

11. fructose-1-phosphate kinase, EC 2.7.1.56
   ATP + D-Fructose 1-phosphate => ADP + D-Fructose 1,6-bisphosphate + H+  (cytosol)
   Genes: 908290.3.peg.3752

12. Fructose-Bisphosphate Aldolase, EC 4.1.2.13
   D-Fructose 1,6-bisphosphate <=> Dihydroxyacetone phosphate + Glyceraldehyde 3-phosphate  (cytosol)
   Genes: 908290.3.peg.1645 or 908290.3.peg.3854

13. Triose-Phosphate Isomerase, EC 5.3.1.1
   Dihydroxyacetone phosphate <=> Glyceraldehyde 3-phosphate  (cytosol)
   Genes: 908290.3.peg.446

14. Glyceraldehyde-3-Phosphate Dehydrogenase, EC 1.2.1.12, 1.2.1.59
   Glyceraldehyde 3-phosphate + NAD+ + phosphate <=> 3-Phospho-D-glyceroyl phosphate + H+ + NADH  (cytosol)
   Genes: 908290.3.peg.1642

15. Acylphosphatase, EC 3.6.1.7
   3-Phospho-D-glyceroyl phosphate + H2O => 3-Phospho-D-glycerate + H+ + phosphate  (cytosol)
   Genes: g.32388.CDS.818

16. Phosphoglycerate Kinase, EC 2.7.2.3
   3-Phospho-D-glycerate + ATP <=> 3-Phospho-D-glyceroyl phosphate + ADP  (cytosol)
   Genes: 908290.3.peg.1644

17. Diphosphoglyceromutase, EC 5.4.2.4
   3-Phospho-D-glyceroyl phosphate <=> 2,3-bisphosphonato-D-glycerate(5-) + H+  (cytosol)
   Genes: g.32388.CDS.5866

18. D-Glyceraldehyde-3-phosphate:NADP+ oxidoreductase(phosphorylating)
   Glyceraldehyde 3-phosphate + NADP+ + phosphate <=> 3-Phospho-D-glyceroyl phosphate + H+ + NADPH  (cytosol)
   Genes: 908290.3.peg.1642

19. Phosphoglycerate Mutase, EC 5.4.2.1, 5.4.2.11, 5.4.2.12
   D-Glycerate 2-phosphate <=> 3-Phospho-D-glycerate  (cytosol)
   Genes: 908290.3.peg.1683 or 908290.3.peg.3156 or 908290.3.peg.667

20. Fructose-Bisphosphatase, EC 3.1.3.11
   D-Fructose 1,6-bisphosphate + H2O => D-Fructose 6-phosphate + phosphate  (cytosol)
   Genes: 908290.3.peg.2831

21. beta-D-Glucose 6-phosphate ketol-isomerase, EC 5.3.1.9
   beta-D-glucose 6-phosphate <=> D-Fructose 6-phosphate  (cytosol)
   Genes: g.32388.CDS.4608

22. Glucose-6-Phosphate Isomerase, EC 5.3.1.9
   D-Glucose 6-phosphate <=> D-Fructose 6-phosphate  (cytosol)
   Genes: 908290.3.peg.4060

23. aldose 1-epimerase (glucose), reversible
   beta D-glucose <=> D-glucose  (cytosol)
   Genes: g.32388.CDS.4283 or g.32388.CDS.3701

24. Hexokinase (D-Glucose:ATP), EC 2.7.1.1, 2.7.1.2
   ATP + D-glucose => ADP + D-Glucose 6-phosphate + H+  (cytosol)
   Genes: 908290.3.peg.913

25. alpha-D-Glucose 6-phosphate ketol-isomerase, EC 5.1.3.15, 5.3.1.9
   D-Glucose 6-phosphate <=> beta-D-glucose 6-phosphate  (cytosol)
   Genes: g.32388.CDS.4608

26. Phosphoglucomutase, EC 5.4.2.2, 5.4.2.5, 5.4.2.8
   D-Glucose 1-phosphate <=> D-Glucose 6-phosphate  (cytosol)
   Genes: g.32388.CDS.4109

27. ATPD-glucose 6-phosphotransferase
   ATP + beta D-glucose => ADP + beta-D-glucose 6-phosphate + H+  (cytosol)
   Genes: g.32388.CDS.59

28. Phosphoenolpyruvate Carboxykinase (GTP)
   GTP + Oxaloacetate => CO2 + GDP + Phosphoenolpyruvate  (cytosol)
   Genes: g.32388.CDS.5032

29. Phosphofructokinase, EC 2.7.1.11, 2.7.1.144, 2.7.1.56
   ATP + D-Tagatose 6-phosphate => ADP + H+ + D-Tagatose 1,6-biphosphate  (cytosol)
   Genes: unknown gene and g.32388.CDS.3945